One subsystem of 2702.174 (emmamglass/bacterialvaginosis_interactions), a genome-scale metabolic model of Gardnerella vaginalis: 4 reactions and 3 genes.
The model file names no subsystems; reactions are grouped by the subsystem or pathway that their identifiers have in BiGG, VMH, KEGG or MetaCyc, so a group may be only a fragment of its pathway.
Gene identifiers with a prefix, such as gva:HMPREF0424_1199, appear to be sequence matches in KEGG and can belong to other species.

reaction | equation | compartment | EC | gene rule | PMID
Propionyl-Coa Carboxylase | Propionyl-CoA + ATP + H2CO3 -> D-methylmalonyl-CoA + ADP + Phosphate + H+ | cytosol | 6.4.1.3 | gva:HMPREF0424_1199 or gvh:HMPREF9231_0304 | -
Valine Transaminase | 2-Oxoglutarate + L-Valine <-> L-Glutamate + 3-Methyl-2-oxobutanoate | cytosol | 2.6.1.42, 2.6.1.6 | gva:HMPREF0424_0858 | -
Isoleucine Transaminase | L-Isoleucine + 2-Oxoglutarate <-> 3MOP + L-Glutamate | cytosol | 2.6.1.42 | gva:HMPREF0424_0858 | -
BRANCHED-CHAINAMINOTRANSFERLEU-RXN | L-Leucine + 2-Oxoglutarate <-> 4MOP + L-Glutamate | cytosol | 2.6.1.42, 2.6.1.6, 2.6.1.67 | gva:HMPREF0424_0858 | -

Genes: gva:HMPREF0424_1199, gvh:HMPREF9231_0304, gva:HMPREF0424_0858

Subsystem: Valine, leucine and isoleucine degradation